AGORA2 Acinetobacter haemolyticus TG19599: Nucleotide interconversion
Organism: Acinetobacter haemolyticus TG19599
53 reactions and 43 genes.

- AMP + ATP <=> 2 ADP in the cytosol. Adenylate Kinase (EC 2.7.4.3), encoded by B793_RS0115325 or adk.
- ATP => 3,5-cyclic AMP(1-) + Diphosphate in the cytosol. Adenylate Cyclase (EC 4.6.1.1), encoded by (B793_RS0102730 or B793_RS0108765 or B793_RS0108865) or (B793_RS0108765 or B793_RS0102730 or B793_RS0108865).
- 3,5-cyclic AMP(1-) + H2O => AMP + H+ in the cytosol. 3, 5-Cyclic-Nucleotide Phosphodiesterase (EC 3.1.4.17, 3.1.4.53), encoded by B793_RS0104920.
- ADPribose + H2O => AMP + 2 H+ + alpha-D-Ribose 5-phosphate in the cytosol. ADPribose Diphosphatase (EC 3.6.1.13), encoded by B793_RS0104915.
- L-aspartate + GTP + IMP => N6-(1,2-Dicarboxyethyl)-AMP + GDP + 2 H+ + phosphate in the cytosol. Adenylosuccinate Synthase (EC 6.3.4.4), encoded by B793_RS0113865.
- P(1),P(4)-bis(5-adenosyl) tetraphosphate(4-) + H2O => 2 ADP + 2 H+ in the cytosol. Ap4A hydrolase (EC 3.6.1.41), encoded by B793_RS0103100.
- H2O + adenosine 3,5-bismonophosphate(4-) => AMP + phosphate in the cytosol. 3, 5-Bisphosphate Nucleotidase (EC 3.1.3.7, 3.1.3.97), encoded by B793_RS0108850.
- 3,5-Cyclic nucleotide + H2O <=> Nucleoside 5-phosphate in the cytosol. 3,5-Cyclic-nucleotide 5-nucleotidohydrolase, encoded by B793_RS0104920.
- ATP + CMP <=> ADP + CDP in the cytosol. Cytidylate Kinase (CMP) (EC 2.7.4.14, 2.7.4.25), encoded by cmk or B793_RS0108415.
- ATP + CDP <=> ADP + CTP in the cytosol. Nucleoside-Diphosphate Kinase (ATP:CDP) (EC 2.7.4.6), encoded by B793_RS0103120 or ndk.
- CTP + H2O + H+ => Ammonium + UTP in the cytosol. dCTP deaminase (EC 3.5.4.13), encoded by B793_RS0114850 or dcd.
- ATP + Ammonium + UTP => ADP + CTP + 2 H+ + phosphate in the cytosol. CTP Synthase (NH3) (EC 6.3.4.2), encoded by B793_RS0102895 or (argG or B793_RS0116655).
- ATP + UDP <=> ADP + UTP in the cytosol. Nucleoside-Diphosphate Kinase (ATP:UDP) (EC 2.7.4.6), encoded by B793_RS0103120 or ndk.
- CDP + Reduced thioredoxin => dCDP + H2O + Oxidized thioredoxin in the cytosol. Ribonucleoside-Diphosphate Reductase (CDP) (EC 1.17.4.1), encoded by B793_RS0111505 or B793_RS0111515.
- ATP + dCMP <=> ADP + dCDP in the cytosol. Cytidylate Kinase (dCMP) (EC 2.7.4.13, 2.7.4.14, 2.7.4.25), encoded by B793_RS0108415 or cmk.
- ATP + dCDP <=> ADP + dCTP in the cytosol. Nucleoside-Diphosphate Kinase (ATP:dCDP) (EC 2.7.4.6), encoded by B793_RS0103120 or ndk.
- dCTP + H2O + H+ => dUTP + Ammonium in the cytosol. dCTP deaminase (EC 3.5.4.13), encoded by B793_RS0114850 or dcd.
- ATP + dUDP <=> ADP + dUTP in the cytosol. Nucleoside-Diphosphate Kinase (ATP:dUDP) (EC 2.7.4.6), encoded by B793_RS0103120 or ndk.
- ATP + dGMP <=> ADP + dGDP in the cytosol. Deoxyguanylate Kinase (dGMP:ATP) (EC 2.7.4.12, 2.7.4.13, 2.7.4.8), encoded by (WP_004641280.1 or B793_RS0110300) or WP_005087278.1 or (B793_RS0110300 or WP_004641280.1).
- ATP + dGDP <=> ADP + dGTP in the cytosol. Nucleoside-Diphosphate Kinase (ATP:dGDP) (EC 2.7.4.6), encoded by B793_RS0103120 or ndk.
- dGTP + H2O => Deoxyguanosine + triphosphate(5-) in the cytosol. Nucleoside triphosphate tripolyhydrolase (EC 3.1.5.1), encoded by WP_005084516.1.
- AMP + triphosphate(5-) <=> ADP + Diphosphate in the cytosol. adenylate kinase (Inorganic triphosphate) (EC 2.7.4.3), encoded by adk or B793_RS0115325.
- H2O + IMP + NAD+ => H+ + NADH + Xanthosine 5-phosphate in the cytosol. IMP Dehydrogenase (EC 1.1.1.205), encoded by (B793_RS0108535 or B793_RS0104105) or guaB.
- H2O + Xanthosine 5-phosphate => phosphate + xanthosine in the cytosol. 5-Nucleotidase (XMP) (EC 3.1.3.5), encoded by B793_RS0111925.
- Guanosine + H2O + H+ <=> Ammonium + xanthosine in the cytosol. Guanosine Aminohydrolase (EC 3.5.4.15), encoded by B793_RS0103005 or B793_RS0112280.
- H2O + Inosine => Hypoxanthine + D-ribose in the cytosol. Inosine hydrolase (EC 3.2.2.8), encoded by WP_005083219.1.
- ATP + GDP <=> ADP + GTP in the cytosol. Nucleoside-Diphosphate Kinase (ATP:GDP) (EC 2.7.4.6), encoded by B793_RS0103120 or ndk.
- ATP + dIDP <=> ADP + dITP(4-) in the cytosol. Nucleoside-Diphosphate Kinase (ATP:DIDP) (EC 2.7.4.6), encoded by ndk.
- ATP + Nucleoside phosphate <=> ADP + Nucleoside diphosphate in the cytosol. ATP:nucleoside-phosphate phosphotransferase, encoded by B793_RS0110300 or WP_004641280.1.
- dAMP(2-) + H2O => 2-deoxyadenosine + phosphate in the cytosol. 5-Nucleotidase (dAMP) (EC 3.1.3.5, 3.1.3.89), encoded by B793_RS0111925.
- 2-deoxyadenosine + H2O + H+ => Deoxyinosine + Ammonium in the cytosol. Deoxyadenosine Deaminase (EC 3.5.4.4), encoded by B793_RS0113810 or WP_005082053.1.
- AMP + H2O => Adenosine + phosphate in the cytosol. 5-Nucleotidase (AMP) (EC 3.1.3.5), encoded by B793_RS0111925.
- Adenosine + ATP => ADP + AMP + H+ in the cytosol. Adenosine Kinase (EC 2.7.1.20, 2.7.1.74), encoded by WP_005083857.1 or B793_RS0106725.
- dGMP + H2O => Deoxyguanosine + phosphate in the cytosol. 5-Nucleotidase (dGMP) (EC 3.1.3.5, 3.1.3.89), encoded by B793_RS0111925.
- 3,5-cyclic GMP(1-) + H2O => GMP + H+ in the cytosol. 3, 5-Cyclic-Nucleotide Phosphodiesterase (EC 3.1.4.17, 3.1.4.35), encoded by B793_RS0104920.
- ATP + GMP <=> ADP + GDP in the cytosol. Guanylate Kinase (GMP:ATP) (EC 2.7.4.8), encoded by (WP_004641280.1 or B793_RS0110300) or (B793_RS0110300 or WP_004641280.1).
- dATP + GMP <=> dADP + GDP in the cytosol. guanylate kinase (GMPdATP) (EC 2.7.4.8), encoded by WP_004641280.1 or B793_RS0110300.
- ATP + dADP <=> ADP + dATP in the cytosol. Nucleoside-Diphosphate Kinase (ATP:dADP) (EC 2.7.4.6), encoded by B793_RS0103120 or ndk.
- ATP + dAMP(2-) <=> ADP + dADP in the cytosol. ATP:AMP Phosphotransferase Ec:2.7.4.11, encoded by B793_RS0115325 or adk.
- GMP + H2O => Guanosine + phosphate in the cytosol. 5-Nucleotidase (GMP) (EC 3.1.3.5), encoded by B793_RS0111925.
- H2O + Guanosine 3,5-bis(diphosphate) => GDP + Diphosphate in the cytosol. guanosine-3,5-bis(diphosphate) 3-diphosphatase (EC 3.1.7.2), encoded by B793_RS0110310.
- ADP + Reduced thioredoxin => dADP + H2O + Oxidized thioredoxin in the cytosol. Ribonucleoside-Diphosphate Reductase (ADP) (EC 1.17.4.1), encoded by B793_RS0111505 or B793_RS0111515.
- GDP + Reduced thioredoxin => dGDP + H2O + Oxidized thioredoxin in the cytosol. Ribonucleoside-Diphosphate Reductase (GDP) (EC 1.17.4.1), encoded by B793_RS0111505 or B793_RS0111515.
- Reduced thioredoxin + UDP => dUDP + H2O + Oxidized thioredoxin in the cytosol. Ribonucleoside-Diphosphate Reductase (UDP) (EC 1.17.4.1), encoded by B793_RS0111505 or B793_RS0111515.
- ATP + dUMP <=> ADP + dUDP in the cytosol. ATP:dUMP Phosphotransferase (EC 3.2.1.18), encoded by (B793_RS0110300 or WP_004641280.1) or WP_005084569.1.
- ATP + H+ + sulfate => 5-adenylyl sulfate(2-) + Diphosphate in the cytosol. Sulfate Adenylyltransferase (EC 2.7.7.4), encoded by B793_RS0105570 or B793_RS0105565.
- 5-adenylyl sulfate(2-) + ATP => ADP + H+ + Phosphoadenosine phosphosulfate in the cytosol. Adenylyl-Sulfate Kinase (EC 2.7.1.25), encoded by B793_RS0105565.
- dUMP + 5,10-Methylenetetrahydrofolate => 7,8-Dihydrofolate + dTMP in the cytosol. Thymidylate Synthase (EC 2.1.1.45), encoded by WP_005083621.1 or B793_RS0109650.
- ATP + dTMP => ADP + dTDP in the cytosol. DTMP Kinase (EC 2.7.4.12, 2.7.4.13, 2.7.4.9), encoded by B793_RS0105825 or WP_005087278.1 or WP_005084569.1.
- ATP + dTDP <=> ADP + dTTP in the cytosol. Nucleoside-Diphosphate Kinase (ATP:dTDP) (EC 2.7.4.6), encoded by B793_RS0103120 or ndk.
- ATP + UMP <=> ADP + UDP in the cytosol. UMP Kinase (EC 2.7.4.14, 2.7.4.22, 2.7.4.4), encoded by (adk or B793_RS0115325) or (WP_004641280.1 or B793_RS0110300).
- Cytidine + ITP(3-) => CMP + H+ + IDP(3-) in the cytosol. ITPcytidine 5-phosphotransferase (EC 2.7.4.14), encoded by cmk or B793_RS0108415.
- ATP + IDP(3-) <=> ADP + ITP(3-) in the cytosol. Nucleoside-Diphosphate Kinase (ATP:IDP) (EC 2.7.4.6), encoded by B793_RS0103120 or ndk.

Genes: B793_RS0115325, adk, B793_RS0102730, B793_RS0108765, B793_RS0108865, WP_005083857.1, B793_RS0106725, B793_RS0104915, B793_RS0105565, B793_RS0113865, B793_RS0103100, B793_RS0108850, B793_RS0104920, B793_RS0102895, argG, B793_RS0116655, cmk, B793_RS0108415, B793_RS0113810, WP_005082053.1, B793_RS0114850, dcd, WP_004641280.1, B793_RS0110300, WP_005087278.1, B793_RS0105825, WP_005084569.1, B793_RS0108535, B793_RS0104105, guaB, WP_005083219.1, B793_RS0103120, ndk, B793_RS0111925, WP_005084516.1, B793_RS0110310, B793_RS0111505, B793_RS0111515, B793_RS0105570, WP_005083621.1, B793_RS0109650, B793_RS0103005, B793_RS0112280